2702.92 (emmamglass/Gardnerella_Pangenome): Transport
Organism: Gardnerella vaginalis
44 reactions.
The model file names no subsystems; reactions are grouped by the subsystem or pathway that their identifiers have in BiGG, VMH, KEGG or MetaCyc, so a group may be only a fragment of its pathway.

1. Tetrathionate Reductase (rxn13752_c)
   Tetrathionate [extracellular] + methymenaquinol 7 [extracellular] <-> methylmenaquinone 7 [cytosol] + 2 H2S2O3 [cytosol]

2. Nitrite Reductase (rxn13734_c), EC 1.7.2.2
   H+ [extracellular] + Nitrite [extracellular] + 3 methymenaquinol 7 [extracellular] <-> 2 H2O [cytosol] + NH3 [cytosol] + 3 methylmenaquinone 7 [cytosol]

3. Fe (III) Reductase (methylmenaquinone 7: 2H per 2 e-) (rxn13703_c)
   2 fe3 [extracellular] + methymenaquinol 7 [extracellular] <-> 2 Fe2+ [cytosol] + 2 H+ [cytosol] + methylmenaquinone 7 [cytosol]

4. Co(III) Reductase: S. oneidensis (rxn13679_c)
   methymenaquinol 7 [extracellular] + 2 Co3+ [extracellular] <-> 2 H+ [cytosol] + 2 Co2+ [cytosol] + methylmenaquinone 7 [cytosol]

5. cobalt (Co+2) transport via diffusion (extracellular to periplasm) (rxn08241_c)
   Co2+ [extracellular] <-> Co2+ [cytosol]

6. Manganese oxide reductase (rxn13724_c)
   Manganese(IV) oxide [extracellular] + 2 H+ [extracellular] + methymenaquinol 7 [extracellular] <-> Mn2+ [cytosol] + 2 H2O [cytosol] + methylmenaquinone 7 [cytosol]

7. manganese transport in via permease (no H+) (rxn08947_c)
   Mn2+ [extracellular] <-> Mn2+ [cytosol]

8. magnesium (Mg+2) transport in/out via proton antiport (periplasm) (rxn08921_c)
   Mg [extracellular] + 2 H+ [extracellular] <-> 2 H+ [cytosol] + Mg [cytosol]

9. calcium transport in/out via proton antiporter (rxn05514_c), EC 2.A.19.-.-
   Ca2+ [extracellular] + H+ [extracellular] <-> Ca2+ [cytosol] + H+ [cytosol]

10. 3-Methyl-2-oxopentanoate transport, diffusion, mitochondrial (rxn09798_c)
   3MOP [extracellular] <-> 3MOP [cytosol]

11. Nadh Transport, Glyoxysome (rxn34460_c)
   H+ [extracellular] <-> NADH [cytosol] + H+ [cytosol]

12. glycerophoglycerol transport via diffusion (extracellular to periplasm) (rxn08562_c)
   Glycerophosphoglycerol [extracellular] <-> Glycerophosphoglycerol [cytosol]

13. D-Glucose 6-phosphate transport via proton symport (rxn12575_c)
   D-glucose-6-phosphate [extracellular] + H+ [extracellular] <-> H+ [cytosol] + D-glucose-6-phosphate [cytosol]

14. Glucose-6-phosphate transport via phosphate antiport (rxn05563_c)
   2 Phosphate [extracellular] + D-glucose-6-phosphate [extracellular] <-> 2 Phosphate [cytosol] + D-glucose-6-phosphate [cytosol]

15. Intracellular_FADH2_transport (rxn31570_c)
   FADH2 [extracellular] <-> FADH2 [cytosol]

16. rxn11318 (rxn11318_c)
   4MOP [extracellular] <-> 4MOP [cytosol]

17. Cotransport of L-histidine and H+ (rxn44825_c)
   2 H+ [extracellular] + 2 L-Histidine [extracellular] <-> 2 H+ [cytosol] + 2 L-Histidine [cytosol]

18. Light_rxn_2 (rxn31585_c)
   3 ADP [cytosol] + 3 Phosphate [extracellular] + 14 H+ [extracellular] <-> 3 H2O [cytosol] + 3 ATP [cytosol] + 11 H+ [cytosol]

19. Mitochondrial thiamine pyrophosphate carrier 1 (rxn13096_c)
   TPP [extracellular] <-> TPP [cytosol]

20. nitrite transport via diffusion (extracellular to periplasm) (rxn08999_c)
   Nitrite [extracellular] <-> Nitrite [cytosol]

21. sodium proton antiporter (H:NA is 1.5) (periplasm) (rxn08982_c)
   3 H+ [extracellular] + 2 Na+ [extracellular] <-> 3 H+ [cytosol] + 2 Na+ [cytosol]

22. electrogenic potassium:proton antiport (rxn41398_c)
   2 H+ [extracellular] + K+ [extracellular] <-> 2 H+ [cytosol] + K+ [cytosol]

23. Transport of dethiobiotin, mitochondrial (rxn13121_c)
   Dethiobiotin [extracellular] <-> Dethiobiotin [cytosol]

24. L-Isoleucine Transport In Via Sodium Symport (rxn05241_c)
   L-Isoleucine [extracellular] + Na+ [extracellular] <-> L-Isoleucine [cytosol] + Na+ [cytosol]

25. L-threonine  via sodium symport (periplasm) (rxn09306_c)
   L-Threonine [extracellular] + Na+ [extracellular] <-> L-Threonine [cytosol] + Na+ [cytosol]

26. Trans-Rxnbwi-115637.Ce.Maizeexp.Trp_Trp (rxn05663_c), EC 2.A.3.1.-
   L-Tryptophan [extracellular] + H+ [extracellular] <-> L-Tryptophan [cytosol] + H+ [cytosol]

27. aspartate-glutamate peroxisomal shuttle (rxn09865_c)
   L-Glutamate [extracellular] + L-Aspartate [extracellular] <-> L-Glutamate [cytosol] + L-Aspartate [cytosol]

28. Cotransport of L-leucine and H+ (rxn46214_c)
   2 H+ [extracellular] + 2 L-Leucine [extracellular] <-> 2 H+ [cytosol] + 2 L-Leucine [cytosol]

29. Cotransport of L-cysteine and H+ (rxn47074_c)
   2 H+ [extracellular] + 2 L-Cysteine [extracellular] <-> 2 H+ [cytosol] + 2 L-Cysteine [cytosol]

30. D-glucose transport via PEP:Pyr PTS (periplasm) (rxn08612_c)
   D-Glucose [extracellular] + Phosphoenolpyruvate [cytosol] -> Pyruvate [cytosol] + D-glucose-6-phosphate [cytosol]

31. Chloride/Proton Antiport (rxn08233_c)
   2 Cl- [extracellular] + H+ [extracellular] <-> H+ [cytosol] + 2 Cl- [cytosol]

32. Cotransport of L-methionine and H+ (rxn47471_c)
   2 L-Methionine [extracellular] + 2 H+ [extracellular] <-> 2 L-Methionine [cytosol] + 2 H+ [cytosol]

33. Cotransport of L-phenylalanine and H+ (rxn40745_c)
   2 L-Phenylalanine [extracellular] + 2 H+ [extracellular] <-> 2 L-Phenylalanine [cytosol] + 2 H+ [cytosol]

34. Na+/Proline-L Symporter (rxn05221_c)
   L-Proline [extracellular] + Na+ [extracellular] <-> L-Proline [cytosol] + Na+ [cytosol]

35. Cotransport of L-serine and H+ (rxn42988_c)
   2 L-Serine [extracellular] + 2 H+ [extracellular] <-> 2 L-Serine [cytosol] + 2 H+ [cytosol]

36. L-arginine transport via diffusion (rxn10840_c)
   L-Arginine [extracellular] <-> L-Arginine [cytosol]

37. sodium independent glutamine/arginine exchange (rxn27379_c)
   L-Arginine [extracellular] + L-Glutamine [extracellular] <-> L-Arginine [cytosol] + L-Glutamine [cytosol]

38. L-Lysine Transport Out Via Proton Antiport Reversible (rxn05305_c)
   L-Lysine [extracellular] + H+ [extracellular] <-> L-Lysine [cytosol] + H+ [cytosol]

39. L-Valine Transport In Via Sodium Symport (rxn05242_c)
   L-Valine [extracellular] + Na+ [extracellular] <-> L-Valine [cytosol] + Na+ [cytosol]

40. Trans-Rxnbwi-115637.Ce.Maizeexp.Tyr_Tyr (rxn05301_c), EC 2.A.3.1.-
   L-Tyrosine [extracellular] + H+ [extracellular] <-> H+ [cytosol] + L-Tyrosine [cytosol]

41. Nitrogen exchange, diffusion (rxn10577_c)
   N2 [extracellular] <-> N2 [cytosol]

42. Trans-Rxnbwi-115362.Ce.Maizeexp.Asn_Asn (rxn05220_c)
   L-Asparagine [extracellular] <-> L-Asparagine [cytosol]

43. Cotransport of L-alanine and H+ (rxn47859_c)
   2 L-Alanine [extracellular] + 2 H+ [extracellular] <-> 2 L-Alanine [cytosol] + 2 H+ [cytosol]

44. Cotransport of L-glycine and H+ (rxn42058_c)
   2 Glycine [extracellular] + 2 H+ [extracellular] <-> 2 Glycine [cytosol] + 2 H+ [cytosol]